# Exopolysaccharide biosynthesis - Geobacter sp. SVR
KEGG pathway gev00543
Organism: Geobacter sp. SVR (Prokaryotes > Bacteria > Thermodesulfobacteriota > Geobacter)
The steps and any description are KEGG's general ones. This genome's genes are matched to them by orthology.
Class: Metabolism > Glycan biosynthesis and metabolism

Extracellular polysaccharides or exopolysaccharides (EPS) are diverse macromolecules synthesized by microorganisms and secreted into the surrounding environment. Major parts of biofilms for bacterial communities are formed by exopolysaccharides, such as colonic acid, alginate, Psl polysaccharide, poly-N-acetyl-glucosamine and vibrio polysaccharide. Other examples of EPSs include amylovoran and stewartan in plant-pathogenic bacteria, as well as industrially used xanthan.

Genes
GSVR_33250: colanic acid biosynthesis glycosyltransferase WcaI [K03208]
patA (GSVR_07200): (GenBank) peptidoglycan O-acetyltransferase [K19294]
cysE-1 (GSVR_14370): (GenBank) serine acetyltransferase [K00640; EC 2.3.1.30]
cysE (GSVR_24350): (GenBank) serine O-acetyltransferase [K00640; EC 2.3.1.30]
